Glycolysis / Gluconeogenesis in Achromobacter xylosoxidans
Subsystem of Achromobacter xylosoxidans GCA_003293615.1 (cristalzucsd/Achromobacter_xylosoxidans), a genome-scale metabolic model of Achromobacter xylosoxidans. It holds 19 reactions and 24 genes.
The model file names no subsystems; reactions are grouped by the subsystem or pathway that their identifiers have in BiGG, VMH, KEGG or MetaCyc, so a group may be only a fragment of its pathway.

1. Fructose-bisphosphatase (FBP), EC 3.1.3.11
   D-Fructose 1,6-bisphosphate + H2O -> Phosphate + D-Fructose 6-phosphate  (cytoplasm)
   Genes: G_AXA76499__46__1 [AXA76499.1]

2. Glucose-6-phosphate isomerase (PGI), EC 5.3.1.9
   D-Glucose 6-phosphate <-> D-Fructose 6-phosphate  (cytoplasm)
   Genes: G_AXA78941__46__1 [AXA78941.1] or G_AXA79816__46__1 [AXA79816.1]

3. Fructose 6-phosphate aldolase (F6PA), EC 4.1.2
   D-Fructose 6-phosphate <-> Glyceraldehyde 3-phosphate + Dihydroxyacetone  (cytoplasm)
   Genes: G_AXA78411__46__1 [AXA78411.1]

4. Fructose-bisphosphate aldolase (FBA), EC 4.1.2.13
   D-Fructose 1,6-bisphosphate <-> Dihydroxyacetone phosphate + Glyceraldehyde 3-phosphate  (cytoplasm)
   Genes: G_AXA79386__46__1 [AXA79386.1]

5. Triose-phosphate isomerase (TPI), EC 5.3.1.1
   Dihydroxyacetone phosphate <-> Glyceraldehyde 3-phosphate  (cytoplasm)
   Genes: G_AXA76057__46__1 [AXA76057.1]

6. Glyceraldehyde-3-phosphate dehydrogenase (GAPD), EC 1.2.1.12, 1.2.1.59
   NAD+ + Glyceraldehyde 3-phosphate + Phosphate <-> 3-Phospho-D-glyceroyl phosphate + H+ + NADH  (cytoplasm)
   Genes: G_AXA79429__46__1 [AXA79429.1]

7. Phosphoglycerate kinase (PGK), EC 2.7.2.3
   3-Phospho-D-glycerate + ATP <-> 3-Phospho-D-glyceroyl phosphate + ADP  (cytoplasm)
   Genes: G_AXA79428__46__1 [AXA79428.1]

8. Glucose-1-phosphate adenylyltransferase (GLGC), EC 2.7.7.27
   H+ + ATP + D-Glucose 1-phosphate -> ADPglucose + Diphosphate  (cytoplasm)

9. Glycogen synthase (ADPGlc) (GLCS1), EC 2.4.1.21
   ADPglucose -> H+ + ADP + Glycogen  (cytoplasm)
   Genes: G_AXA78843__46__1 [AXA78843.1]

10. 1,4-alpha-glucan branching enzyme (glycogen -> bglycogen) (GLBRAN2), EC 2.4.1.18
   Glycogen -> Branching glycogen  (cytoplasm)
   Genes: G_AXA78844__46__1 [AXA78844.1]

11. Glycogen debranching enzyme (bglycogen -> glycogen) (GLDBRAN2), EC 2.4.1.18
   Branching glycogen -> Glycogen  (cytoplasm)
   Genes: G_AXA78844__46__1 [AXA78844.1]

12. Glucose-1-phosphatase (G1PP), EC 3.1.3.10
   D-Glucose 1-phosphate + H2O -> Phosphate + D-Glucose  (cytoplasm)

13. Enolase (ENO), EC 4.2.1.11
   D-Glycerate 2-phosphate <-> Phosphoenolpyruvate + H2O  (cytoplasm)
   Genes: G_AXA76260__46__1 [AXA76260.1] or G_AXA78212__46__1 [AXA78212.1]

14. Pyruvate kinase (PYK), EC 2.7.1.40
   Phosphoenolpyruvate + H+ + ADP -> ATP + Pyruvate  (cytoplasm)
   Genes: G_AXA75809__46__1 [AXA75809.1]

15. Phosphoenolpyruvate synthase (PPS), EC 2.7.9.2
   ATP + H2O + Pyruvate -> Phosphoenolpyruvate + 2 H+ + Phosphate + AMP  (cytoplasm)
   Genes: G_AXA77489__46__1 [AXA77489.1] or G_AXA80243__46__1 [AXA80243.1] or G_AXA77346__46__1 [AXA77346.1]

16. Pyruvate dehydrogenase (PDH), EC 1.8.1.4, 1.2.1.51, 1.2.4.1, 2.3.1.12
   NAD+ + Pyruvate + CoA -> Acetyl-CoA + NADH + CO2  (cytoplasm)
   Genes: (G_AXA76282__46__1 [AXA76282.1] or G_AXA76858__46__1 [AXA76858.1] or G_AXA76858__46__1 [AXA76858.1] or G_AXA77387__46__1 [AXA77387.1] or G_AXA77387__46__1 [AXA77387.1]) and G_AXA77388__46__1 [AXA77388.1] and G_AXA77389__46__1 [AXA77389.1] and G_AXA77058__46__1 [AXA77058.1]

17. Glucose-1-phosphatase (G1PPpp), EC 3.1.3.10
   H2O + D-Glucose 1-phosphate -> D-Glucose + Phosphate  (periplasm)

18. Phosphoglycerate mutase (PGM), EC 5.4.2.1, 5.4.2.11, 5.4.2.12
   D-Glycerate 2-phosphate <-> 3-Phospho-D-glycerate  (cytoplasm)
   Genes: G_AXA76959__46__1 [AXA76959.1]

19. Glucose-6-phosphate phosphatase (G6PP), EC 3.1.3.9, 3.1.3.58
   H2O + D-Glucose 6-phosphate -> Phosphate + D-Glucose  (cytoplasm)
   Genes: G_AXA78155__46__1 [AXA78155.1]

Genes: G_AXA76499__46__1, G_AXA75809__46__1, G_AXA76260__46__1, G_AXA78212__46__1, G_AXA79386__46__1, G_AXA77489__46__1, G_AXA80243__46__1, G_AXA77346__46__1, G_AXA78941__46__1, G_AXA79816__46__1, G_AXA79428__46__1, G_AXA79429__46__1, G_AXA76959__46__1, G_AXA76057__46__1, G_AXA78155__46__1, G_AXA78844__46__1, G_AXA78411__46__1, G_AXA78843__46__1, G_AXA76282__46__1, G_AXA76858__46__1, G_AXA77387__46__1, G_AXA77388__46__1, G_AXA77389__46__1, G_AXA77058__46__1